One subsystem of 1262993.0 (lanl/friendlyNets), a genome-scale metabolic model of Firmicutes bacterium CAG:791: 14 reactions and 1 gene.
The model file names no subsystems; reactions are grouped by the subsystem or pathway that their identifiers have in BiGG, VMH, KEGG or MetaCyc, so a group may be only a fragment of its pathway.

1. L-Glutamate:tRNA(Glu) ligase (AMP-forming), EC 6.1.1.17, 6.1.1.24
   tRNA-Glu + ATP + L-Glutamate => L-Glutamyl-tRNA-Glu + PPi + AMP + H+  (cytosol)
   Genes: CCX63477.1 or CCX63477.1

2. 5-aminolevulinate hydro-lyase (adding 5-aminolevulinate and cyclizing; porphobilinogen-forming), EC 4.2.1.24
   2 5-Aminolevulinate => 2 H2O + H+ + Porphobilinogen  (cytosol)

3. porphobilinogen:(4-[2-carboxyethyl]-3-[carboxymethyl]pyrrol-2-yl)methyltransferase (hydrolysing), EC 2.5.1.61, 4.3.1.8
   4 Porphobilinogen + H2O => Hydroxymethylbilane + 4 NH3  (cytosol)

4. Hydroxymethylbilane hydro-lyase(cyclizing), EC 4.2.1.75
   Hydroxymethylbilane => UroporphyrinogenIII + H2O  (cytosol)

5. S-Adenosyl-L-methionine:uroporphyrin-III C-methyltransferase, EC 2.1.1.107
   2 S-Adenosyl-L-methionine + UroporphyrinogenIII => 2 S-Adenosyl-homocysteine + H+ + Precorrin 2  (cytosol)

6. S-Adenosyl-L-methionine:uroporphyrin-III C-methyltransferase, EC 1.3.1.76
   Precorrin 2 + NAD => Sirohydrochlorin + NADH + 2 H+  (cytosol)

7. S-Adenosyl-L-methionine:uroporphyrin-III C-methyltransferase, EC 4.99.1.4
   Sirohydrochlorin + Fe2+ => 2 H+ + Siroheme  (cytosol)

8. ATP:cobinamide Cobeta-adenosyltransferase, EC 2.5.1.17
   ATP + H+ + Cobinamide => Triphosphate + Adenosyl cobinamide  (cytosol)

9. Adenosyl cobinamide kinase, EC 2.7.1.156
   Adenosyl cobinamide + ATP => Adenosyl cobinamide phosphate + ADP + H+  (cytosol)

10. Adenosyl cobinamide phosphate guanyltransferase, EC 2.7.7.62
   GTP + Adenosyl cobinamide phosphate => Adenosylcobinamide-GDP + PPi + H+  (cytosol)

11. Adenosylcobalamin 5'-phosphate synthase, EC 2.7.8.26
   alpha-Ribazole + Adenosylcobinamide-GDP => H+ + GMP + Calomide  (cytosol)

12. Nicotinate-nucleotide:dimethylbenzimidazole phospho-D-ribosyltransferase, EC 2.4.2.21
   Nicotinate ribonucleotide + Dimethylbenzimidazole => H+ + Niacin + alpha-Ribazole 5'-phosphate  (cytosol)

13. alpha-ribazole 5-phosphate phosphatase, EC 3.1.3.73
   alpha-Ribazole 5'-phosphate + H2O => alpha-Ribazole + Phosphate  (cytosol)

14. 7(1)-hydroxychlorophyll-a:NAD+ oxidoreductase, EC 1.1.1.294
   NAD + 7(1)-Hydroxychlorophyll a => NADH + H+ + Chlorophyll b  (cytosol)

Subsystem: Porphyrin and chlorophyll metabolism